39777.9 (emmamglass/PATHGENN), a genome-scale metabolic model of Veillonella atypica: subsystems with one or two reactions
The model file names no subsystems; reactions are grouped by the subsystem or pathway that their identifiers have in BiGG, VMH, KEGG or MetaCyc, so a group may be only a fragment of its pathway.
Gene identifiers with a prefix, such as vat:B7L28_01195, appear to be sequence matches in KEGG and can belong to other species.

ribose phosphorylation
1. D-Ribose Pyranase, EC 5.-.-.-, 5.4.99.-, 5.4.99.62
   Ribose <=> beta-D-Ribofuranose  (cytosol)
   Genes: vat:B7L28_01195

Benzoate degradation
1. 4-Carboxymuconolactone carboxy-lyase, EC 4.1.1.44
   4-Carboxymuconolactone + H+ => CO2 + 3-oxoadipate-enol-lactone  (cytosol)
   Genes: tau:Tola_1504 or vat:B7L28_09125 or vat:B7L28_08895 or bsa:Bacsa_1222
2. 4-oxalocrotonate tautomerase, EC 5.3.2.-, 5.3.2.6
   2-Hydroxymuconate <=> 4-Oxalocrotonate  (cytosol)
   Genes: vat:B7L28_05170

enterobacterial common antigen biosynthesis
1. Udp-N-Acetyl-D-Glucosamine:Undecaprenyl-Phosphate N-Acetyl-D-Glucosamine Phosphotransferase, EC 2.7.8.33
   UDP-N-acetylglucosamine + Undecaprenylphosphate <=> UMP + Undecaprenyl diphospho N-acetyl-glucosamine  (cytosol)
   Genes: vat:B7L28_07875

Limonene and pinene degradation
1. 4-isopropenyl-7-methyloxepan-2-one lactonohydrolase, EC 3.1.1.83
   (4S,7R)-4-Isopropenyl-7-methyl-2-oxo-oxepanone + H2O => (3S)-6-Hydroxy-3-isopropenyl-heptanoate + H+  (cytosol)
   Genes: lmoi:VV02_08280 or kphy:AOZ06_24390
2. Aldehyde:NAD+ oxidoreductase, EC 1.2.1.3
   Perillaldehyde + H2O + NAD <=> Perillic acid + NADH + 2 H+  (cytosol)
   Genes: vat:B7L28_07005

Caprolactam degradation
1. epsilon-Caprolactone lactonohydrolase, EC 3.1.1.-, 3.1.1.17
   2-Oxepanone + H2O => 6-Hydroxyhexanoate + H+  (cytosol)
   Genes: lmoi:VV02_08280 or kphy:AOZ06_24390

Fluorobenzoate degradation
1. 5-fluoromuconolactone lactonohydrolase, EC 3.1.1.45
   5-Fluoromuconolactone + H2O <=> F- + 2 H+ + Maleylacetate  (cytosol)
   Genes: llu:AKJ09_01258
2. 4-fluoromuconolactone lactonohydrolase, EC 3.1.1.45
   4-Fluoromuconolactone + H2O <=> 2 H+ + F- + Maleylacetate  (cytosol)
   Genes: llu:AKJ09_01258

Toluene degradation
1. Dienelactone Hydrolase, EC 3.1.1.45
   2-Chloro-5-methyl-cis-dienelactone + H2O <=> 2-Chloro-5-methylmaleylacetate + H+  (cytosol)
   Genes: llu:AKJ09_01258
2. Dienelactone Hydrolase, EC 3.1.1.45
   3-Chloro-2-methylmaleylacetate + H+ => 3-Chloro-2-methyldienelactone + H2O  (cytosol)
   Genes: llu:AKJ09_01258

Taurine and hypotaurine metabolism
1. Acetate Kinase (Ec:2.7.2.1), EC 2.7.2.15
   ATP + Acetate <=> Acetylphosphate + ADP  (cytosol)
   Genes: vat:B7L28_06200 or achr:C2U31_11105
2. Acetyl-Coa:Phosphate Acetyltransferase, EC 2.3.1.8
   Phosphate + Acetyl-CoA <=> CoA + Acetylphosphate  (cytosol)
   Genes: vat:B7L28_08835

Styrene degradation
1. Acrylamidase, EC 3.5.1.4
   Acrylamide + H2O => Acrylate + NH3  (cytosol)
   Genes: paee:R70331_07235 or lagg:B0E33_10030

Ascorbate and aldarate metabolism
1. rxn07486, EC 2.7.1.69
   L-Ascorbate + Protein N-pros-phosphohistidine <=> L-Ascorbate 6-phosphate + Protein histidine  (cytosol)
   Genes: vat:B7L28_06805 or vat:B7L28_06810 or vat:B7L28_06815
2. D-Glucuronolactone:NAD+ oxidoreductase, EC 1.2.1.3
   Glucurone + 2 H2O + NAD <=> D-Glucarate + NADH + 3 H+  (cytosol)
   Genes: vat:B7L28_07005

Sphingolipid metabolism
1. Sulfatide sulfohydrolase, EC 3.1.6.1, 3.1.6.8
   Sulfatide + H2O <=> Sulfate + Cerebroside + H+  (cytosol)
   Genes: vir:X953_15095

Steroid hormone biosynthesis
1. Estrone 3-sulfate sulfohydrolase, EC 3.1.6.1, 3.1.6.2
   Estrone 3-sulfate + H2O => Estrone + Sulfate + H+  (cytosol)
   Genes: vir:X953_15095

cyanate degradation
1. Carbonic acid hydro-lyase, EC 4.2.1.1
   H+ + H2CO3 <=> H2O + CO2  (cytosol)
   Genes: acom:CEW83_16885 or mne:D174_11765 or vat:B7L28_01005 or vat:B7L28_06620

Steroid degradation
1. Androsta-1,4-Diene-3,17-Dione,Nadh:Oxygen Oxidoreductase (9Alpha-Hydroxylating), EC 1.14.13.142
   1,4-Androstadiene-3,17-dione + NADH + O2 + H+ => 9alpha-Hydroxyandrosta-1,4-diene-3,17-dione + H2O + NAD  (cytosol)
   Genes: gmr:GmarT_59890

superpathway of (Kdo)2-lipid A biosynthesis
1. D-Arabinose-5-Phosphate Aldose-Ketose-Isomerase, EC 5.3.1.13
   D-Ribulose5-phosphate <=> D-Arabinose5-phosphate  (cytosol)
   Genes: vat:B7L28_02810

pyruvate fermentation to acetate and lactate I
1. Pyruvate Dehydrogenase, EC 1.2.1.-, 1.2.1.M10, 1.2.4.1
   NAD + CoA + Pyruvate <=> NADH + CO2 + Acetyl-CoA  (cytosol)
   Genes: tpe:Tpen_1824

superpathway of cytosolic glycolysis (plants), pyruvate dehydrogenase and TCA cycle
1. 2-Oxoglutarate dehydrogenase complex, EC 1.2.1.M9, 1.2.4.2, 1.8.1.4
   2-Oxoglutarate + NAD + CoA <=> Succinyl-CoA + NADH + CO2  (cytosol)
   Genes: tpe:Tpen_1824

Tyrosine metabolism
1. 3-Fumarylpyruvate Fumarylhydrolase, EC 3.7.1.-, 3.7.1.20, 3.7.1.5
   3-Fumarylpyruvate + H2O => Pyruvate + H+ + Fumarate  (cytosol)
   Genes: aul:DCC27_007185
2. 3,4-Dihydroxyphenylglycolaldehyde Reductase, EC 1.1.1.1
   3,4-Dihydroxymandelaldehyde + NADH + H+ <=> 3,4-Dihydroxyphenylethyleneglycol + NAD  (cytosol)
   Genes: toc:Toce_0214

Biosynthesis of unsaturated fatty acids
1. rxn07573, EC 1.1.1.-
   3-Oxostearoyl-CoA + NADPH + H+ <=> 3-Hydroxystearoyl-CoA + NADP  (cytosol)
   Genes: vat:B7L28_03370

Biosynthesis of ansamycins
1. 1-deoxy-1-imino-D-erythrose 4-phosphate synthase, EC 2.2.1.1
   Aminofructose 6-phosphate + ribose-5-phosphate <=> Iminoerythrose 4-phosphate + Sedoheptulose7-phosphate  (cytosol)
   Genes: vat:B7L28_03875 or vat:B7L28_03870

citrate lyase activation
1. Atp:3'-Dephospho-Coa 5-Triphosphoribosyltransferase, EC 2.4.2.52, 2.7.8.25
   ATP + Dephospho-CoA <=> 2'-(5''-triphosphoribosyl)-3'-dephospho-CoA + Adenine  (cytosol)
   Genes: auh:AWM75_07060

beta-Alanine metabolism
1. 3-aminopropanal:NAD+ oxidoreductase, EC 1.2.1.-, 1.2.1.19, 1.2.1.3
   3-Aminopropanal + H2O + NAD <=> beta-Alanine + NADH + 2 H+  (cytosol)
   Genes: vat:B7L28_07005
2. Propanoyl-Coa:(Acceptor) 2,3-Oxidoreductase, EC 1.3.99.3
   Acrylyl-CoA + FADH2 => FAD + Propionyl-CoA  (cytosol)
   Genes: dalk:DSCA_58830

Aminoacyl-tRNA biosynthesis
1. Glu-Trna(Gln):L-Glutamine Amido-Ligase(Adp-Forming), EC 6.3.5.7
   Glu-tRNA(Gln) + H2O + ATP + L-Glutamine <=> Gln-tRNA(Gln) + ADP + Phosphate + L-Glutamate + H+  (cytosol)
   Genes: vat:B7L28_04835 or vat:B7L28_04825 or vat:B7L28_04830
2. Asp-tRNA(Asn):L-glutamine amido-ligase (ADP-forming), EC 6.3.5.6
   Asn-tRNA(Asn) + ADP + Phosphate + L-Glutamate + 2 H+ <=> Asp-tRNA(Asn) + H2O + ATP + L-Glutamine  (cytosol)
   Genes: vat:B7L28_04835 or vat:B7L28_04825 or vat:B7L28_04830

molybdenum cofactor biosynthesis
1. ATP:molybdopterin adenylyltransferase, EC 2.7.7.75
   Molybdopterin + ATP <=> 5'-O-{[({[(5aR,8R,9aR)-2-amino-4-oxo-6-sulfanyl-7-sulfido-3,5,5a,8,9a,10-hexahydro-4H-pyrano[3,2-g]pteridin-8-yl]methoxy}phosphinato)oxy]phosphinato}adenosine + PPi  (cytosol)
   Genes: toc:Toce_0276 or rpne:NCTC8284_03738 or vat:B7L28_02450
2. Adenylyl-Molybdopterin:Molybdate Molybdate Transferase (Amp-Forming), EC 2.10.1.1
   Molybdate + H+ + 5'-O-{[({[(5aR,8R,9aR)-2-amino-4-oxo-6-sulfanyl-7-sulfido-3,5,5a,8,9a,10-hexahydro-4H-pyrano[3,2-g]pteridin-8-yl]methoxy}phosphinato)oxy]phosphinato}adenosine <=> Mo-molybdopterin + H2O + AMP  (cytosol)
   Genes: iva:Isova_2221 or stha:NCTC11429_03977 or vat:B7L28_06490 or aai:AARI_04680

Metabolism of xenobiotics by cytochrome P450
1. Trichloroethanol:NAD+ oxidoreductase, EC 1.1.1.1
   Chloral hydrate + NADH + H+ <=> Trichloroethanol + H2O + NAD  (cytosol)
   Genes: toc:Toce_0214

Naphthalene degradation
1. Alcohol:Nad+ Oxidoreductase, EC 1.1.1.1
   (2-Naphthyl)methanol + NAD <=> 2-Naphthaldehyde + NADH + H+  (cytosol)
   Genes: toc:Toce_0214
2. 1-Hydroxymethylnaphthalene:Nad+ Oxidoreductase, EC 1.1.1.1
   1-Naphthalenemethanol + NAD <=> 1-Naphthaldehyde + NADH + H+  (cytosol)
   Genes: toc:Toce_0214

Retinol metabolism
1. Retinol Dehydrogenase, EC 1.1.1.1, 1.1.1.105
   Retinol + NAD <=> Retinal + NADH + H+  (cytosol)
   Genes: toc:Toce_0214

Butirosin and neomycin biosynthesis
1. FMNH2:NAD+ oxidoreductase, EC 1.5.1.-, 1.5.1.29, 1.5.1.39
   NAD + FMNH2 <=> NADH + FMN + H+  (cytosol)
   Genes: sala:ESZ53_04855
2. FMN reductase, EC 1.5.1.-, 1.5.1.29, 1.5.1.38
   NADPH + FMN + H+ <=> NADP + FMNH2  (cytosol)
   Genes: sala:ESZ53_04855

Ether lipid metabolism
1. R07385, EC 3.1.4.4
   Plasmenylethanolamine + H2O <=> Aminoethanol + 2-Acyl-1-(1-alkenyl)-sn-glycero-3-phosphate + H+  (cytosol)
   Genes: fsi:Flexsi_0525

Kdo transfer to lipid IVA III (Chlamydia)
1. Cmp-3-Deoxy-D-Manno-Oct-2-Ulosonate:(Kdo)2-Lipid Iva 3-Deoxy-D-Manno-Oct-2-Ulosonate Transferase [(2->8) Glycosidic Bond-Forming], EC 2.4.99.14
   CMP-KDO + kdo2-lipid iva <=> Kdo3-lipid IVA + CMP + H+  (cytosol)
   Genes: hor:Hore_18890 or vat:B7L28_02790 or hhl:Halha_2401

glycerol degradation V
1. Phosphoenolpyruvate:glycerone phosphotransferase, EC 2.7.1.121
   Glycerone + Phosphoenolpyruvate => Pyruvate + Glycerone-phosphate  (cytosol)
   Genes: alf:CFBP5473_16445

D-Arginine and D-ornithine metabolism
1. D-Arginine:2-oxoglutarate aminotransferase, EC 2.6.1.21
   D-Arginine + 2-Oxo acid <=> 2-Oxo-5-guanidinopentanoate + D-Amino acid  (cytosol)
   Genes: vat:B7L28_02230
2. D-Ornithine:2-oxoglutarate aminotransferase, EC 2.6.1.21
   D-Ornithine + 2-Oxo acid <=> 2-Oxo-5-aminovalerate + D-Amino acid  (cytosol)
   Genes: vat:B7L28_02230

Lysine degradation
1. D-Lysine:2-oxocarboxylate aminotransferase, EC 2.6.1.21
   D-Lysine + 2-Oxo acid <=> 2-Oxo-6-aminocaproate + D-Amino acid  (cytosol)
   Genes: vat:B7L28_02230

S-methyl-5'-thioadenosine degradation III
1. S-Methyl-5'-Thioadenosine Amidohydrolase, EC 3.5.4.31
   H2O + H+ + 5-Methylthioadenosine <=> 5'-Deoxy-5'-methylthioinosine + NH3  (cytosol)
   Genes: vat:B7L28_04570

Butanoate metabolism
1. (S,S)-Butane-2,3-diol:NAD+ oxidoreductase, EC 1.1.1.76
   (S,S)-2,3-Butanediol + NAD <=> NADH + H+ + ACTN  (cytosol)
   Genes: nca:Noca_0078
2. Acetoin:NAD+ oxidoreductase, EC 1.1.1.-, 1.1.1.304, 1.1.1.5
   ACTN + NAD <=> DTYL + NADH + H+  (cytosol)
   Genes: nca:Noca_0078

Phosphonate and phosphinate metabolism
1. acetyl-CoA:demethylphosphinothricin N-acetyltransferase, EC 2.3.1.-, 2.3.1.183
   Demethylphosphinothricin + Acetyl-CoA <=> N-Adpt + CoA + H+  (cytosol)
   Genes: sct:SCAT_p1305

Xylene degradation
1. 2-Hydroxy-5-Methyl-Cis,Cis-Muconate 2-Oxo-5-Methyl-Cis-Muconate Isomerase, EC 5.3.2.-
   2-Hydroxy-5-methyl-cis,cis-muconate <=> 2-Oxo-5-methyl-cis-muconate  (cytosol)
   Genes: vat:B7L28_05170

Phenylpropanoid biosynthesis
1. S-Adenosyl-L-Methionine:Caffeoyl-Coa 3-O-Methyltransferase, EC 2.1.1.104
   5-Hydroxyferuloyl-CoA + S-Adenosyl-L-methionine <=> Sinapoyl-CoA + S-Adenosyl-homocysteine + H+  (cytosol)
   Genes: bce:BC4378

Glycosphingolipid biosynthesis - ganglio series
1. N-Acetyl-D-galactosaminyl-(N-acetylneuraminyl)-D-galactosyl-D- glucosylceramide N-acetylhexosaminohydrolase, EC 3.2.1.52
   GM2 + H2O <=> N-Acetyl-beta-D-galactosamine + GM3  (cytosol)
   Genes: pchi:PC41400_19405

superpathway of seleno-compound metabolism
1. O3-Acetyl-L-serine acetate-lyase (adding hydrogen sulfide), EC 2.5.1.47
   O-Acetyl-L-serine + Selenide <=> Acetate + Selenocysteine  (cytosol)
   Genes: vat:B7L28_08155

superpathway of phospholipid biosynthesis I (bacteria)
1. Acyl-Coa:Sn-Glycerol-3-Phosphate 1-O-Acyltransferase, EC 2.3.1.15
   strcoa + Glycerol-3-phosphate <=> 1-octadecanoyl-sn-glycerol 3-phosphate + CoA  (cytosol)

type IV lipoteichoic acid biosynthesis (S. pneumoniae)
1. choline transport via diffusion (extracellular to periplasm)
   Choline [extracellular] <=> Choline [cytosol]

L-methionine biosynthesis IV (archaea)
1. rxn41427_c, EC 2.8.1.m
   3 H+ + H2S + L-Aspartate4-semialdehyde + 2 Reduced-ferredoxins <=> H2O + Homocysteine + 2 Oxidized-ferredoxins  (cytosol)

pyoverdine I biosynthesis
1. RXN-11126
   2 N5-formyl-N5-hydroxy-L-ornithine + L-2,4-Diaminobutyrate + L-Glutamate + L-Lysine + L-Arginine + 2 L-Serine + L-Tyrosine + 2 L-Threonine <=> ferribactin + 12 H2O  (cytosol)
2. rxn42091_c
   11 ATP + L-Glutamate + L-Lysine + L-Arginine + 2 L-Serine + L-Tyrosine + 2 L-Threonine + L-2,4-Diaminobutyrate + 2 N5-formyl-N5-hydroxy-L-ornithine <=> H2O + 11 PPi + 11 AMP + 22 H+ + ferribactin  (cytosol)

iron reduction and absorption
1. RXN-9458.ce
   2 Fe2+ [extracellular] <=> 2 Fe2+ [cytosol]

L-lysine biosynthesis I
1. L-Aspartate-4-Semialdehyde Hydro-Lyase (Adding Pyruvate And Cyclizing), EC 4.2.1.52
   Pyruvate + L-Aspartate4-semialdehyde => Dihydrodipicolinate + 2 H2O + H+  (cytosol)

glycolate degradation II
1. RXN-1744
   H+ + 6 Glycolate => 4 H2O + 2 CO2 + Acetate + 2 Succinate  (cytosol)

nitrogen fixation I (ferredoxin)
1. NITROGENASE-RXN, EC 1.18.6.1
   16 H2O + 16 ATP + N2 + 8 Reduced-ferredoxins <=> 16 ADP + 16 Phosphate + 2 NH3 + 6 H+ + H2 + 8 Oxidized-ferredoxins  (cytosol)